AH_model (Danielmoraisg/Master-degree): Glucosinolate biosynthesis and Valine, leucine and isoleucine biosynthesis and Valine, leucine and isoleucine degradation
Organism: an organism or community that the file does not name
4 reactions and 1 gene.

- C00026_2-Oxoglutarate + C00123_L-Leucine <-> C00233_4-Methyl-2-oxopentanoate + C00025_L-Glutamate in the cytoplasmic. R01090 C3 (L-Leucine+2-Oxoglutarate<=>4-Methyl-2-oxopentanoate+L-Glutamate) (EC 2.6.1.42, 2.6.1.6), encoded by BAT1_KLULA_KLLA0A10307g.
- C00026_2-Oxoglutarate + C00407_L-Isoleucine <-> C00671_(S)-3-Methyl-2-oxopentanoic acid + C00025_L-Glutamate in the cytoplasmic. R02199 C3 (L-Isoleucine+2-Oxoglutarate<=>(S)-3-Methyl-2-oxopentanoicacid+L-Glutamate) (EC 2.6.1.42), encoded by BAT1_KLULA_KLLA0A10307g.
- C00026_2-Oxoglutarate + C00407_L-Isoleucine <-> C00025_L-Glutamate + C00671_(S)-3-Methyl-2-oxopentanoic acid in the mitochondrial. R02199 C4 (L-Isoleucine+2-Oxoglutarate<=>(S)-3-Methyl-2-oxopentanoicacid+L-Glutamate) (EC 2.6.1.42), encoded by BAT1_KLULA_KLLA0A10307g.
- C00026_2-Oxoglutarate + C00123_L-Leucine <-> C00233_4-Methyl-2-oxopentanoate + C00025_L-Glutamate in the mitochondrial. R01090 C4 (L-Leucine+2-Oxoglutarate<=>4-Methyl-2-oxopentanoate+L-Glutamate) (EC 2.6.1.42), encoded by BAT1_KLULA_KLLA0A10307g.